MegaModel for ASV00257;seqs=100570;samples=517 from 1 members (ModelSEED/MicrobiomeNotebooks): Nucleotide Metabolism
Organism: an organism or community that the file does not name
3 reactions and 3 genes.
The model file names no subsystems; reactions are grouped by the subsystem or pathway that their identifiers have in BiGG, VMH, KEGG or MetaCyc, so a group may be only a fragment of its pathway.

1. adenylate kinase (Inorganic triphosphate) (ADK2), EC 2.7.4.3
   triphosphate(5-) + AMP ⇌ ADP + Diphosphate  (cytosol)
   Genes: g.1522.peg.2323

2. Phosphoribosylaminoimidazole carboxylase (AIRC4), EC 4.1.1.21
   5-amino-1-(5-phospho-D-ribosyl)imidazole + ATP + Bicarbonate → 5-amino-1-(5-phospho-D-ribosyl)imidazole-4-carboxylate + ADP + proton + hydrogenphosphate  (cytosol)
   Genes: 445970.5.1984_15.peg

3. CTP Synthase (NH3) (CTPS1), EC 6.3.4.2
   UTP + ATP + Ammonium → ADP + CTP + 2 proton + hydrogenphosphate  (cytosol)
   Genes: g.1522.peg.953